Path2Models BMID000000142246: Zeatin biosynthesis
Organism: Bibersteinia trehalosi USDA-ARS-USMARC-192
1 reaction and 1 gene.
The model assigns no subsystems; reactions are grouped by the KEGG pathway of their KEGG reaction, so a group may be only a fragment of its pathway. Arrows are two-way because the pipeline did not curate directions.

1. delta2-isopentenyl-diphosphate:tRNA isopentenyltransferase, EC 2.5.1.75, 2.5.1.8
   Dimethylallyl diphosphate + polynucleotide <=> diphosphate(3-) + tRNA containing 6-isopentenyladenosine  (intracellular)
   Genes: WQG_2160